One subsystem of Path2Models BMID000000141904, a genome-scale metabolic model of Ketogulonicigenium vulgare (strain Y25): 2 reactions and 2 genes.
The model assigns no subsystems; reactions are grouped by the KEGG pathway of their KEGG reaction, so a group may be only a fragment of its pathway. Arrows are two-way because the pipeline did not curate directions.

1. acetyl-CoA:demethylphosphinothricin N-acetyltransferase, EC 2.3.1.-
   H(+) + CoA + N-acetyl demethylphosphinothricin <=> acetyl-CoA(4-) + demethyl-phosphinothricin  (intracellular)
   Genes: EIO_0228

2. alpha-D-Ribose-1,2-cyclic-phosphate-5-phosphate + H2O <=> D-Ribose 1,5-bisphosphate, EC 3.1.4.55
   kegg_C20440 + H2O <=> alpha-D-ribose 1,5-bisphosphate  (intracellular)
   Genes: EIO_2450

Subsystem: Phosphonate and phosphinate metabolism